model_project_jg_please_work (BioSystemsUM/biomeneco): Degradation of aromatic compounds
Organism: an organism or community that the file does not name
4 reactions and 4 genes.

reaction | equation | compartment | EC | gene rule | PMID
R03307_in: 2-Carboxy-2,5-dihydro-5-oxofuran-2-acetate => 3-Carboxy-cis,cis-muconate | 2-Carboxy-2,5-dihydro-5-oxofuran-2-acetate => 3-Carboxy-cis,cis-muconate | inlasmic | 3.5.4.16 | WP_010873633.1 | -
R06917_in: 1-Hydroxymethylnaphthalene + NAD+ <=> 1-Naphthaldehyde + NADH + H+ | 1-Hydroxymethylnaphthalene + NAD+ <=> 1-Naphthaldehyde + NADH + H+ | inlasmic | 1.1.1.1 | WP_010871793.1 | -
R06927_in: (2-Naphthyl)methanol + NAD+ <=> 2-Naphthaldehyde + NADH + H+ | (2-Naphthyl)methanol + NAD+ <=> 2-Naphthaldehyde + NADH + H+ | inlasmic | 1.1.1.1 | WP_010871793.1 | -
R05231_in: 6-Hydroxyhexanoic acid + NADP+ <=> Adipate semialdehyde + NADPH + H+ | NADP+ + 6-Hydroxyhexanoic acid <=> NADPH + Adipate semialdehyde + H+ | inlasmic | 1.1.1.2 | WP_020862295.1 or WP_010874320.1 | -